One subsystem of filtered-Reactions.tbl (DriesClose/Validation-PaRMMoSaHN), a genome-scale metabolic model of an organism or community that the file does not name: 10 reactions and 5 genes.

reaction | equation | compartment | EC | gene rule | PMID
murein D,D-carboxypeptidase (murein5p5p) (periplasm) | H2O + two linked disacharide pentapeptide murein units (uncrosslinked, middle of chain) <-> D-Alanine + two linked disacharide pentapeptide and tetrapeptide murein units (uncrosslinked, middle of chain) | cytosol | 3.4.16.4 | EABAIN_01920 or EABAIN_02135 or EABAIN_02565 or EABAIN_04655 or EABAIN_11630 | -
murein D,D-carboxypeptidase (murein5px4p) (periplasm) | D-Alanine + two disacharide linked murein units, tetrapeptide corsslinked tetrapeptide (A2pm->D-ala) (middle of chain) -> H2O + two disacharide linked murein units, pentapeptide crosslinked tetrapeptide (A2pm->D-ala) (middle of chain) | cytosol | 3.4.16.4 | EABAIN_01920 or EABAIN_02135 or EABAIN_02565 or EABAIN_04655 or EABAIN_11630 | -
murein L,D-carboxypeptidase (murein5px4p) (periplasm) | H2O + two disacharide linked murein units, pentapeptide crosslinked tetrapeptide (A2pm->D-ala) (middle of chain) <-> Ala-Ala + two disacharide linked murein units, tripeptide crosslinked tetrapeptide (A2pm->D-ala) (middle of chain) | cytosol | 3.4.17.13 | - | -
murein L,D-carboxypeptidase (murein5p5p) (periplasm) | H2O + two linked disacharide pentapeptide murein units (uncrosslinked, middle of chain) <-> Ala-Ala + two linked disacharide pentapeptide and tripeptide murein units (uncrosslinked, middle of chain) | cytosol | 3.4.17.13 | - | -
murein D,D-carboxypeptidase (murein5p3p) (periplasm) | H2O + two linked disacharide pentapeptide and tripeptide murein units (uncrosslinked, middle of chain) <-> D-Alanine + two linked disacharide tetrapeptide and tripeptide murein units (uncrosslinked, middle of chain) | cytosol | 3.4.16.4 | EABAIN_01920 or EABAIN_02135 or EABAIN_02565 or EABAIN_04655 or EABAIN_11630 | -
murein D,D-carboxypeptidase (murein5px4px4p) (periplasm) | D-Alanine + three disacharide linked murein units (tetrapeptide crosslinked tetrapeptide (A2pm->D-ala) & tetrapeptide corsslinked tetrapeptide (A2pm->D-ala)) (middle of chain) -> H2O + three disacharide linked murein units (pentapeptide crosslinked tetrapeptide (A2pm->D-ala) tetrapeptide corsslinked tetrapeptide (A2pm->D-ala)) (middle of chain) | cytosol | 3.4.16.4 | EABAIN_01920 or EABAIN_02135 or EABAIN_02565 or EABAIN_04655 or EABAIN_11630 | -
murein D,D-carboxypeptidase (murein5p4p) (periplasm) | H2O + two linked disacharide pentapeptide and tetrapeptide murein units (uncrosslinked, middle of chain) <-> D-Alanine + two linked disacharide tetrapeptide murein units (uncrosslinked, middle of chain) | cytosol | 3.4.16.4 | EABAIN_01920 or EABAIN_02135 or EABAIN_02565 or EABAIN_04655 or EABAIN_11630 | -
murein L,D-carboxypeptidase (murein4p4p) (periplasm) | H2O + two linked disacharide tetrapeptide murein units (uncrosslinked, middle of chain) <-> D-Alanine + two linked disacharide tetrapeptide and tripeptide murein units (uncrosslinked, middle of chain) | cytosol | 3.4.17.13 | - | -
murein L,D-carboxypeptidase (murein4p3p) (periplasm) | H2O + two linked disacharide tetrapeptide and tripeptide murein units (uncrosslinked, middle of chain) <-> D-Alanine + two linked disacharide tripeptide murein units (uncrosslinked, middle of chain) | cytosol | 3.4.17.13 | - | -
murein L,D-carboxypeptidase (murein5px3p) (periplasm) | H2O + two disacharide linked murein units, pentapeptide corsslinked tripeptide (A2pm->A2pm) (middle of chain) -> Ala-Ala + two disacharide linked murein units, tripeptide crosslinked tripeptide (A2pm->A2pm) (middle of chain) | cytosol | 3.4.17.13 | - | -

Subsystem: peptidoglycan maturation (meso-diaminopimelate containing)